ec042 (PaulineGHG/aucomana): purine deoxyribonucleosides degradation I
Organism: an organism or community that the file does not name
4 reactions and 2 genes.

reaction | equation | compartment | EC | gene rule | PMID
adenosine deaminase | H+ + H2O + 2'-deoxyadenosine => ammonium + 2'-deoxyinosine | cytosol | - | EC042_1791 | -
purine nucleoside phosphorylase | 2'-deoxyinosine + phosphate <=> hypoxanthine + 2-deoxy-α-D-ribose 1-phosphate | cytosol | - | EC042_4881 | -
purine nucleoside phosphorylase | 2'-deoxyadenosine + phosphate <=> adenine + 2-deoxy-α-D-ribose 1-phosphate | cytosol | - | EC042_4881 | -
purine nucleoside phosphorylase | 2'-deoxyguanosine + phosphate <=> guanine + 2-deoxy-α-D-ribose 1-phosphate | cytosol | - | EC042_4881 | -